A KEGG organism pathway
Organism: Streptomyces sp. W1SF4
Projected from a reference pathway through KEGG orthologs, so not all of it need apply to this organism.
Only part of this genome's gene assignments is listed here.

Reactions:
- Enzyme N6-(dihydrolipoyl)lysine <=> Enzyme N6-(lipoyl)lysine. Enzyme N6-(dihydrolipoyl)lysine + NAD+ <=> Enzyme N6-(lipoyl)lysine + NADH + H+ (R07618, EC 1.8.1.4). Catalysed by dihydrolipoyl dehydrogenase: lpdA (D1J60_10510), lpdA (D1J60_36685).
- Succinyl-CoA <=> Succinate. ATP + Succinate + CoA <=> ADP + Orthophosphate + Succinyl-CoA (R00405, EC 6.2.1.5). Catalysed by succinyl-CoA synthetase alpha subunit: sucD (D1J60_21390).

Name of this pathway: Citrate cycle (TCA cycle) - Streptomyces sp. W1SF4
KEGG pathway stws00020
Class: Metabolism > Carbohydrate metabolism
